One subsystem of EMBL GEMs Halomonas pantelleriensis AAP, a genome-scale metabolic model of Halomonas pantelleriensis AAP: 4 reactions and 4 genes.
The model file names no subsystems; reactions are grouped by the subsystem or pathway that their identifiers have in BiGG, VMH, KEGG or MetaCyc, so a group may be only a fragment of its pathway.

1. Glycine C acetyltransferase  irreversible, EC 2.3.1.37
   L-2-Amino-3-oxobutanoate + CoA => Acetyl-CoA + Glycine  (cytosol)
   Genes: WP_089660620.1

2. HSDx, EC 1.1.1.3
   L-Homoserine + NAD+ <=> L-Aspartate 4-semialdehyde + H+ + NADH  (cytosol)
   Genes: WP_089658994.1

3. L-allo-Threonine Aldolase, EC 4.1.2.5
   L-Allo-threonine => Acetaldehyde + Glycine  (cytosol)
   Genes: WP_089657040.1 or WP_089657499.1

4. Threonine aldolase, EC 4.1.2.5
   L-Threonine => Acetaldehyde + Glycine  (cytosol)
   Genes: WP_089657040.1 or WP_089657499.1

Subsystem: Glycine, serine, alanine, and threonine metabolism